Fatty acid synthesis in Escherichia sp TW09308
Subsystem of AGORA2 Escherichia sp TW09308, a genome-scale metabolic model of Escherichia sp TW09308, version 2.01. It holds 120 reactions and 11 genes.

1. enoyl-[acyl-carrier-protein] reductase (NADH) (n-C10:0) (EAR100x), EC 1.3.1.9
   H+ + NADH + trans-Dec-2-enoyl-[acyl-carrier protein] => Decanoyl-ACP (n-C10:0ACP) + NAD+  (cytosol)
   Genes: ESM_RS0109550

2. 3-oxoacyl-[acyl-carrier-protein] synthase (n-C12:0) (3OAS120), EC 2.3.1.41
   Decanoyl-ACP (n-C10:0ACP) + H+ + Malonyl-[acyl-carrier protein] => 3-Oxododecanoyl-[acyl-carrier protein] + acyl carrier protein + CO2  (cytosol)
   Genes: (ESM_RS0107525 and ESM_RS0107545) or ESM_RS0106095

3. 3-oxoacyl-[acyl-carrier-protein] reductase (n-C12:0) (3OAR120), EC 1.1.1.100
   3-Oxododecanoyl-[acyl-carrier protein] + H+ + NADPH <=> (R)-3-Hydroxydodecanoyl-[acyl-carrier protein] + NADP+  (cytosol)
   Genes: ESM_RS0118125 or ESM_RS0107535

4. Fatty-acyl-ACP synthase (n-C14:0ACP), reversed (FAS140ACPrev)
   acyl carrier protein + CO2 + H2O + Myristoyl-ACP (n-C14:0ACP) + 2 NADP+ => Dodecanoyl-ACP (n-C12:0ACP) + 3 H+ + Malonyl-[acyl-carrier protein] + 2 NADPH  (cytosol)

5. 3-oxoacyl-[acyl-carrier-protein] synthase (n-C14:0) (3OAS140), EC 2.3.1.41
   Dodecanoyl-ACP (n-C12:0ACP) + H+ + Malonyl-[acyl-carrier protein] => 3-Oxotetradecanoyl-[acyl-carrier protein] + acyl carrier protein + CO2  (cytosol)
   Genes: (ESM_RS0107545 and ESM_RS0107525) or ESM_RS0106095

6. 3-oxoacyl-[acyl-carrier-protein] reductase (n-C14:0) (3OAR140), EC 1.1.1.100
   3-Oxotetradecanoyl-[acyl-carrier protein] + H+ + NADPH <=> (R)-3-Hydroxytetradecanoyl-[acyl-carrier protein] + NADP+  (cytosol)
   Genes: ESM_RS0107535 or ESM_RS0118125

7. 3-oxoacyl-[acyl-carrier-protein] synthase (n-C10:0) (3OAS100), EC 2.3.1.41
   H+ + Malonyl-[acyl-carrier protein] + Octanoyl-ACP (n-C8:0ACP) => 3-Oxodecanoyl-[acyl-carrier protein] + acyl carrier protein + CO2  (cytosol)
   Genes: (ESM_RS0107545 and ESM_RS0107525) or ESM_RS0106095

8. 3-oxoacyl-[acyl-carrier-protein] reductase (n-C10:0) (3OAR100), EC 1.1.1.100
   3-Oxodecanoyl-[acyl-carrier protein] + H+ + NADPH <=> (R)-3-Hydroxydecanoyl-[acyl-carrier protein] + NADP+  (cytosol)
   Genes: ESM_RS0118125 or ESM_RS0107535

9. 10-methyl-undecanoyl-ACPmalonyl-[acyl-carrier-protein] C-acyltransferase (decarboxylating) (3OAS10M11), EC 2.3.1.41
   10-methyl-undecanoyl-ACP + H+ + Malonyl-[acyl-carrier protein] => 12-methyl-3-oxo-tridecanoyl-ACP + acyl carrier protein + CO2  (cytosol)
   Genes: ESM_RS0107525 and ESM_RS0107545

10. 12-methyl-3-oxo-tridecanoyl-ACPNADP+ oxidoreductase (3OAR12M13), EC 1.1.1.100
   12-methyl-3-oxo-tridecanoyl-ACP + H+ + NADPH <=> 12-methyl-3-hydroxy-tridecanoyl-ACP + NADP+  (cytosol)
   Genes: ESM_RS0107535 or ESM_RS0118125

11. 10-methyl-dodecanoyl-ACPmalonyl-[acyl-carrier-protein] C-acyltransferase (decarboxylating) (3OAS10M12), EC 2.3.1.41
   10-methyl-dodecanoyl-ACP + H+ + Malonyl-[acyl-carrier protein] => 12-methyl-3-oxo-tetra-decanoyl-ACP + acyl carrier protein + CO2  (cytosol)
   Genes: ESM_RS0107525 and ESM_RS0107545

12. 12-methyl-3-oxo-tetra-decanoyl-ACPNADP+ oxidoreductase (3OAR12M14), EC 1.1.1.100
   12-methyl-3-oxo-tetra-decanoyl-ACP + H+ + NADPH <=> 12-methyl-3-hydroxy-tetra-decanoyl-ACP + NADP+  (cytosol)
   Genes: ESM_RS0107535 or ESM_RS0118125

13. 12-methyl-3-hydroxy-tetra-decanoyl-ACP hydro-lyase (3HAD12M14), EC 4.2.1.59
   12-methyl-3-hydroxy-tetra-decanoyl-ACP => 12-methyl-trans-tetra-dec-2-enoyl-ACP + H2O  (cytosol)

14. 12-methyl-trans-tetra-dec-2-enoyl-ACPNAD+ oxidoreductase (A-specific) (EAR12M14x), EC 1.3.1.9
   12-methyl-trans-tetra-dec-2-enoyl-ACP + H+ + NADH => 12-methyl-tetra-decanoyl-ACP + NAD+  (cytosol)
   Genes: ESM_RS0109550

15. 12-methyl-tetra-decanoyl-ACPmalonyl-[acyl-carrier-protein] C-acyltransferase (decarboxylating) (3OAS12M14), EC 2.3.1.41
   12-methyl-tetra-decanoyl-ACP + H+ + Malonyl-[acyl-carrier protein] => 14-methyl-3-oxo-hexa-decanoyl-ACP + acyl carrier protein + CO2  (cytosol)
   Genes: ESM_RS0107545 and ESM_RS0107525

16. 14-methyl-3-oxo-hexa-decanoyl-ACPNADP+ oxidoreductase (3OAR14M16), EC 1.1.1.100
   14-methyl-3-oxo-hexa-decanoyl-ACP + H+ + NADPH <=> 14-methyl-3-hydroxy-hexa-decanoyl-ACP + NADP+  (cytosol)
   Genes: ESM_RS0118125 or ESM_RS0107535

17. 14-methyl-3-hydroxy-hexa-decanoyl-ACP hydro-lyase (3HAD14M16), EC 4.2.1.59
   14-methyl-3-hydroxy-hexa-decanoyl-ACP => 14-methyl-trans-hexa-dec-2-enoyl-ACP + H2O  (cytosol)

18. 14-methyl-trans-hexa-dec-2-enoyl-ACPNAD+ oxidoreductase (A-specific) (EAR14M16x), EC 1.3.1.9
   14-methyl-trans-hexa-dec-2-enoyl-ACP + H+ + NADH => 14-methyl-hexa-decanoyl-ACP + NAD+  (cytosol)
   Genes: ESM_RS0109550

19. 11-methyl-dodecanoyl-ACPmalonyl-[acyl-carrier-protein] C-acyltransferase (decarboxylating) (3OAS11M12), EC 2.3.1.41
   11-methyl-dodecanoyl-ACP + H+ + Malonyl-[acyl-carrier protein] => 13-methyl-3-oxo-tetra-decanoyl-ACP + acyl carrier protein + CO2  (cytosol)
   Genes: ESM_RS0107525 and ESM_RS0107545

20. 13-methyl-3-oxo-tetra-decanoyl-ACPNADP+ oxidoreductase (3OAR13M14), EC 1.1.1.100
   13-methyl-3-oxo-tetra-decanoyl-ACP + H+ + NADPH <=> 13-methyl-3-hydroxy-tetra-decanoyl-ACP + NADP+  (cytosol)
   Genes: ESM_RS0107535 or ESM_RS0118125

21. 13-methyl-3-hydroxy-tetra-decanoyl-ACP hydro-lyase (3HAD13M14), EC 4.2.1.59
   13-methyl-3-hydroxy-tetra-decanoyl-ACP => 13-methyl-trans-tetra-dec-2-enoyl-ACP + H2O  (cytosol)

22. 13-methyl-trans-tetra-dec-2-enoyl-ACPNAD+ oxidoreductase (A-specific) (EAR13M14x), EC 1.3.1.9
   13-methyl-trans-tetra-dec-2-enoyl-ACP + H+ + NADH => 13-methyl-tetra-decanoyl-ACP + NAD+  (cytosol)
   Genes: ESM_RS0109550

23. 13-methyl-tetra-decanoyl-ACPmalonyl-[acyl-carrier-protein] C-acyltransferase (decarboxylating) (3OAS13M14), EC 2.3.1.41
   13-methyl-tetra-decanoyl-ACP + H+ + Malonyl-[acyl-carrier protein] => 15-methyl-3-oxo-hexa-decanoyl-ACP + acyl carrier protein + CO2  (cytosol)
   Genes: ESM_RS0107525 and ESM_RS0107545

24. 15-methyl-3-oxo-hexa-decanoyl-ACPNADP+ oxidoreductase (3OAR15M16), EC 1.1.1.100
   15-methyl-3-oxo-hexa-decanoyl-ACP + H+ + NADPH <=> 15-methyl-3-hydroxy-hexa-decanoyl-ACP + NADP+  (cytosol)
   Genes: ESM_RS0107535 or ESM_RS0118125

25. 15-methyl-3-hydroxy-hexa-decanoyl-ACP hydro-lyase (3HAD15M16), EC 4.2.1.59
   15-methyl-3-hydroxy-hexa-decanoyl-ACP => 15-methyl-trans-hexa-dec-2-enoyl-ACP + H2O  (cytosol)

26. 15-methyl-trans-hexa-dec-2-enoyl-ACPNAD+ oxidoreductase (A-specific) (EAR15M16x), EC 1.3.1.9
   15-methyl-trans-hexa-dec-2-enoyl-ACP + H+ + NADH => 15-methyl-hexa-decanoyl-ACP + NAD+  (cytosol)
   Genes: ESM_RS0109550

27. 12-methyl-tridecanoyl-ACPmalonyl-[acyl-carrier-protein] C-acyltransferase (decarboxylating) (3OAS12M13), EC 2.3.1.41
   12-methyl-tridecanoyl-ACP + H+ + Malonyl-[acyl-carrier protein] => 14-methyl-3-oxo-pentadecanoyl-ACP + acyl carrier protein + CO2  (cytosol)
   Genes: ESM_RS0107525 and ESM_RS0107545

28. 14-methyl-3-oxo-pentadecanoyl-ACPNADP+ oxidoreductase (3OAR14M15), EC 1.1.1.100
   14-methyl-3-oxo-pentadecanoyl-ACP + H+ + NADPH <=> 14-methyl-3-hydroxy-pentadecanoyl-ACP + NADP+  (cytosol)
   Genes: ESM_RS0118125 or ESM_RS0107535

29. 3-oxoacyl-[acyl-carrier-protein] synthase (n-C16:0) (3OAS160), EC 2.3.1.41
   H+ + Malonyl-[acyl-carrier protein] + Myristoyl-ACP (n-C14:0ACP) => 3-Oxohexadecanoyl-[acyl-carrier protein] + acyl carrier protein + CO2  (cytosol)
   Genes: (ESM_RS0107545 and ESM_RS0107525) or ESM_RS0106095

30. 3-oxoacyl-[acyl-carrier-protein] reductase (n-C16:0) (3OAR160), EC 1.1.1.100
   3-Oxohexadecanoyl-[acyl-carrier protein] + H+ + NADPH <=> R-3-hydroxypalmitoyl-[acyl-carrier protein] + NADP+  (cytosol)
   Genes: ESM_RS0107535 or ESM_RS0118125

31. 3-oxoacyl-[acyl-carrier-protein] synthase (n-C18:0) (3OAS180), EC 2.3.1.41
   H+ + Malonyl-[acyl-carrier protein] + Palmitoyl-ACP (n-C16:0ACP) => 3-Oxooctadecanoyl-[acyl-carrier protein] + acyl carrier protein + CO2  (cytosol)
   Genes: ESM_RS0107525 and ESM_RS0107545

32. 3-oxoacyl-[acyl-carrier-protein] reductase (n-C18:0) (3OAR180), EC 1.1.1.100
   3-Oxooctadecanoyl-[acyl-carrier protein] + H+ + NADPH <=> (R)-3-Hydroxyoctadecanoyl-[acyl-carrier protein] + NADP+  (cytosol)
   Genes: ESM_RS0107535 or ESM_RS0118125

33. 2-methylpropionyl-ACPmalonyl-[acyl-carrier-protein] C-acyltransferase (decarboxylating) (3OAS2M3), EC 2.3.1.41
   2-methylpropionyl-ACP,isobutyryl-ACP + H+ + Malonyl-[acyl-carrier protein] => 4-methyl-3-oxo-pentanoyl-ACP + acyl carrier protein + CO2  (cytosol)
   Genes: ESM_RS0107545 and ESM_RS0107525

34. 4-methyl-3-oxo-pentanoyl-ACPNADP+ oxidoreductase (3OAR4M5), EC 1.1.1.100
   4-methyl-3-oxo-pentanoyl-ACP + H+ + NADPH <=> 4-methyl-3-hydroxy-pentanoyl-ACP + NADP+  (cytosol)
   Genes: ESM_RS0118125 or ESM_RS0107535

35. 3-methylbutanoyl-ACPmalonyl-[acyl-carrier-protein] C-acyltransferase (decarboxylating) (3OAS3M4), EC 2.3.1.41
   3-methylbutanoyl-ACP,isovaleryl-ACP + H+ + Malonyl-[acyl-carrier protein] => 5-methyl-3-oxo-hexanoyl-ACP + acyl carrier protein + CO2  (cytosol)
   Genes: ESM_RS0107525 and ESM_RS0107545

36. 5-methyl-3-oxo-hexanoyl-ACPNADP+ oxidoreductase (3OAR5M6), EC 1.1.1.100
   5-methyl-3-oxo-hexanoyl-ACP + H+ + NADPH <=> 5-methyl-3-hydroxy-hexanoyl-ACP + NADP+  (cytosol)
   Genes: ESM_RS0107535 or ESM_RS0118125

37. 5-methyl-3-hydroxy-hexanoyl-ACP hydro-lyase (3HAD5M6), EC 4.2.1.59
   5-methyl-3-hydroxy-hexanoyl-ACP => 5-methyl-trans-hex-2-enoyl-ACP + H2O  (cytosol)

38. 5-methyl-trans-hex-2-enoyl-ACPNAD+ oxidoreductase (A-specific) (EAR5M6x), EC 1.3.1.9
   5-methyl-trans-hex-2-enoyl-ACP + H+ + NADH => 5-methyl-hexanoyl-ACP + NAD+  (cytosol)
   Genes: ESM_RS0109550

39. 5-methyl-hexanoyl-ACPmalonyl-[acyl-carrier-protein] C-acyltransferase (decarboxylating) (3OAS5M6), EC 2.3.1.41
   5-methyl-hexanoyl-ACP + H+ + Malonyl-[acyl-carrier protein] => 7-methyl-3-oxo-octanoyl-ACP + acyl carrier protein + CO2  (cytosol)
   Genes: ESM_RS0107525 and ESM_RS0107545

40. 7-methyl-3-oxo-octanoyl-ACPNADP+ oxidoreductase (3OAR7M8), EC 1.1.1.100
   7-methyl-3-oxo-octanoyl-ACP + H+ + NADPH <=> 7-methyl-3-hydroxy-octanoyl-ACP + NADP+  (cytosol)
   Genes: ESM_RS0107535 or ESM_RS0118125

41. 7-methyl-3-hydroxy-octanoyl-ACP hydro-lyase (3HAD7M8), EC 4.2.1.59
   7-methyl-3-hydroxy-octanoyl-ACP => 7-methyl-trans-oct-2-enoyl-ACP + H2O  (cytosol)

42. 7-methyl-trans-oct-2-enoyl-ACPNAD+ oxidoreductase (A-specific) (EAR7M8x), EC 1.3.1.9
   7-methyl-trans-oct-2-enoyl-ACP + H+ + NADH => 7-methyl-octanoyl-ACP + NAD+  (cytosol)
   Genes: ESM_RS0109550

43. 7-methyl-octanoyl-ACPmalonyl-[acyl-carrier-protein] C-acyltransferase (decarboxylating) (3OAS7M8), EC 2.3.1.41
   7-methyl-octanoyl-ACP + H+ + Malonyl-[acyl-carrier protein] => 9-methyl-3-oxo-decanoyl-ACP + acyl carrier protein + CO2  (cytosol)
   Genes: ESM_RS0107545 and ESM_RS0107525

44. 9-methyl-3-oxo-decanoyl-ACPNADP+ oxidoreductase (3OAR9M10), EC 1.1.1.100
   9-methyl-3-oxo-decanoyl-ACP + H+ + NADPH <=> 9-methyl-3-hydroxy-decanoyl-ACP + NADP+  (cytosol)
   Genes: ESM_RS0107535 or ESM_RS0118125

45. 9-methyl-3-hydroxy-decanoyl-ACP hydro-lyase (3HAD9M10), EC 4.2.1.59
   9-methyl-3-hydroxy-decanoyl-ACP => 9-methyl-trans-dec-2-enoyl-ACP + H2O  (cytosol)

46. 9-methyl-trans-dec-2-enoyl-ACPNAD+ oxidoreductase (A-specific) (EAR9M10x), EC 1.3.1.9
   9-methyl-trans-dec-2-enoyl-ACP + H+ + NADH => 9-methyl-decanoyl-ACP + NAD+  (cytosol)
   Genes: ESM_RS0109550

47. 9-methyl-decanoyl-ACPmalonyl-[acyl-carrier-protein] C-acyltransferase (decarboxylating) (3OAS9M10), EC 2.3.1.41
   9-methyl-decanoyl-ACP + H+ + Malonyl-[acyl-carrier protein] => 11-methyl-3-oxo-dodecanoyl-ACP + acyl carrier protein + CO2  (cytosol)
   Genes: ESM_RS0107525 and ESM_RS0107545

48. 11-methyl-3-oxo-dodecanoyl-ACPNADP+ oxidoreductase (3OAR11M12), EC 1.1.1.100
   11-methyl-3-oxo-dodecanoyl-ACP + H+ + NADPH <=> 11-methyl-3-hydroxy-dodecanoyl-ACP + NADP+  (cytosol)
   Genes: ESM_RS0107535 or ESM_RS0118125

49. 11-methyl-3-hydroxy-dodecanoyl-ACP hydro-lyase (3HAD11M12), EC 4.2.1.59
   11-methyl-3-hydroxy-dodecanoyl-ACP => 11-methyl-trans-dodec-2-enoyl-ACP + H2O  (cytosol)

50. 11-methyl-trans-dodec-2-enoyl-ACPNAD+ oxidoreductase (A-specific) (EAR11M12x), EC 1.3.1.9
   11-methyl-trans-dodec-2-enoyl-ACP + H+ + NADH => 11-methyl-dodecanoyl-ACP + NAD+  (cytosol)
   Genes: ESM_RS0109550

51. 4-methyl-3-oxo-hexanoyl-ACPmalonyl-[acyl-carrier-protein] C-acyltransferase (decarboxylating) (3OAS4M3O6), EC 2.3.1.41
   2-methylbutanoyl-ACP,2-methylbutyryl-ACP + H+ + Malonyl-[acyl-carrier protein] => 4-methyl-3-oxo-hexanoyl-ACP + acyl carrier protein + CO2  (cytosol)
   Genes: ESM_RS0107545 and ESM_RS0107525

52. 4-methyl-3-oxo-hexanoyl-ACPNADP+ oxidoreductase (3OAR4M6), EC 1.1.1.100
   4-methyl-3-oxo-hexanoyl-ACP + H+ + NADPH <=> 4-methyl-3-hydroxy-hexanoyl-ACP + NADP+  (cytosol)
   Genes: ESM_RS0118125 or ESM_RS0107535

53. 4-methyl-3-hydroxy-hexanoyl-ACP hydro-lyase (3HAD4M6), EC 4.2.1.59
   4-methyl-3-hydroxy-hexanoyl-ACP => 4-methyl-trans-hex-2-enoyl-ACP + H2O  (cytosol)

54. 4-methyl-trans-hex-2-enoyl-ACPNAD+ oxidoreductase (A-specific) (EAR4M6x), EC 1.3.1.9
   4-methyl-trans-hex-2-enoyl-ACP + H+ + NADH => 4-methyl-hexanoyl-ACP + NAD+  (cytosol)
   Genes: ESM_RS0109550

55. 4-methyl-hexanoyl-ACPmalonyl-[acyl-carrier-protein] C-acyltransferase (decarboxylating) (3OAS4M6), EC 2.3.1.41
   4-methyl-hexanoyl-ACP + H+ + Malonyl-[acyl-carrier protein] => 6-methyl-3-oxo-octanoyl-ACP + acyl carrier protein + CO2  (cytosol)
   Genes: ESM_RS0107525 and ESM_RS0107545

56. 6-methyl-3-oxo-octanoyl-ACPNADP+ oxidoreductase (3OAR6M8), EC 1.1.1.100
   6-methyl-3-oxo-octanoyl-ACP + H+ + NADPH <=> 6-methyl-3-hydroxy-octanoyl-ACP + NADP+  (cytosol)
   Genes: ESM_RS0107535 or ESM_RS0118125

57. 6-methyl-3-hydroxy-octanoyl-ACP hydro-lyase (3HAD6M8), EC 4.2.1.59
   6-methyl-3-hydroxy-octanoyl-ACP => 6-methyl-trans-oct-2-enoyl-ACP + H2O  (cytosol)

58. 6-methyl-trans-oct-2-enoyl-ACPNAD+ oxidoreductase (A-specific) (EAR6M8x), EC 1.3.1.9
   6-methyl-trans-oct-2-enoyl-ACP + H+ + NADH => 6-methyl-octanoyl-ACP + NAD+  (cytosol)
   Genes: ESM_RS0109550

59. 6-methyl-octanoyl-ACPmalonyl-[acyl-carrier-protein] C-acyltransferase (decarboxylating) (3OAS6M8), EC 2.3.1.41
   6-methyl-octanoyl-ACP + H+ + Malonyl-[acyl-carrier protein] => 8-methyl-3-oxo-decanoyl-ACP + acyl carrier protein + CO2  (cytosol)
   Genes: ESM_RS0107545 and ESM_RS0107525

60. 8-methyl-3-oxo-decanoyl-ACPNADP+ oxidoreductase (3OAR8M10), EC 1.1.1.100
   8-methyl-3-oxo-decanoyl-ACP + H+ + NADPH <=> 8-methyl-3-hydroxy-decanoyl-ACP + NADP+  (cytosol)
   Genes: ESM_RS0118125 or ESM_RS0107535

61. 8-methyl-3-hydroxy-decanoyl-ACP hydro-lyase (3HAD8M10), EC 4.2.1.59
   8-methyl-3-hydroxy-decanoyl-ACP => 8-methyl-trans-dec-2-enoyl-ACP + H2O  (cytosol)

62. 8-methyl-trans-dec-2-enoyl-ACPNAD+ oxidoreductase (A-specific) (EAR8M10x), EC 1.3.1.9
   8-methyl-trans-dec-2-enoyl-ACP + H+ + NADH => 8-methyl-decanoyl-ACP + NAD+  (cytosol)
   Genes: ESM_RS0109550

63. 8-methyl-decanoyl-ACPmalonyl-[acyl-carrier-protein] C-acyltransferase (decarboxylating) (3OAS8M10), EC 2.3.1.41
   8-methyl-decanoyl-ACP + H+ + Malonyl-[acyl-carrier protein] => 10-methyl-3-oxo-dodecanoyl-ACP + acyl carrier protein + CO2  (cytosol)
   Genes: ESM_RS0107525 and ESM_RS0107545

64. 10-methyl-3-oxo-dodecanoyl-ACPNADP+ oxidoreductase (3OAR10M12), EC 1.1.1.100
   10-methyl-3-oxo-dodecanoyl-ACP + H+ + NADPH <=> 10-methyl-3-hydroxy-dodecanoyl-ACP + NADP+  (cytosol)
   Genes: ESM_RS0118125 or ESM_RS0107535

65. 10-methyl-3-hydroxy-dodecanoyl-ACP hydro-lyase (3HAD10M12), EC 4.2.1.59
   10-methyl-3-hydroxy-dodecanoyl-ACP => 10-methyl-trans-dodec-2-enoyl-ACP + H2O  (cytosol)

66. 10-methyl-trans-dodec-2-enoyl-ACPNAD+ oxidoreductase (A-specific) (EAR10M12x), EC 1.3.1.9
   10-methyl-trans-dodec-2-enoyl-ACP + H+ + NADH => 10-methyl-dodecanoyl-ACP + NAD+  (cytosol)
   Genes: ESM_RS0109550

67. 4-methyl-pentanoyl-ACPmalonyl-[acyl-carrier-protein] C-acyltransferase (decarboxylating) (3OAS4M5), EC 2.3.1.41
   4-methyl-pentanoyl-ACP + H+ + Malonyl-[acyl-carrier protein] => 6-methyl-3-oxo-heptanoyl-ACP + acyl carrier protein + CO2  (cytosol)
   Genes: ESM_RS0107525 and ESM_RS0107545

68. 6-methyl-3-oxo-heptanoyl-ACPNADP+ oxidoreductase (3OAR6M7), EC 1.1.1.100
   6-methyl-3-oxo-heptanoyl-ACP + H+ + NADPH <=> 6-methyl-3-hydroxy-heptanoyl-ACP + NADP+  (cytosol)
   Genes: ESM_RS0118125 or ESM_RS0107535

69. 3-oxoacyl-[acyl-carrier-protein] synthase (n-C6:0) (3OAS60), EC 2.3.1.41
   Butyryl-ACP (n-C4:0ACP) + H+ + Malonyl-[acyl-carrier protein] => 3-Oxohexanoyl-[acyl-carrier protein] + acyl carrier protein + CO2  (cytosol)
   Genes: (ESM_RS0107525 and ESM_RS0107545) or ESM_RS0106095

70. 3-oxoacyl-[acyl-carrier-protein] reductase (n-C6:0) (3OAR60), EC 1.1.1.100
   3-Oxohexanoyl-[acyl-carrier protein] + H+ + NADPH <=> (R)-3-Hydroxyhexanoyl-[acyl-carrier protein] + NADP+  (cytosol)
   Genes: ESM_RS0107535 or ESM_RS0118125

71. 6-methyl-heptanoyl-ACPmalonyl-[acyl-carrier-protein] C-acyltransferase (decarboxylating) (3OAS6M7), EC 2.3.1.41
   6-methyl-heptanoyl-ACP + H+ + Malonyl-[acyl-carrier protein] => 8-methyl-3-oxo-nonanoyl-ACP + acyl carrier protein + CO2  (cytosol)
   Genes: ESM_RS0107545 and ESM_RS0107525

72. 8-methyl-3-oxo-nonanoyl-ACPNADP+ oxidoreductase (3OAR8M9), EC 1.1.1.100
   8-methyl-3-oxo-nonanoyl-ACP + H+ + NADPH <=> 8-methyl-3-hydroxy-nonanoyl-ACP + NADP+  (cytosol)
   Genes: ESM_RS0118125 or ESM_RS0107535

73. 3-oxoacyl-[acyl-carrier-protein] synthase (n-C8:0) (3OAS80), EC 2.3.1.41
   H+ + Hexanoyl-ACP (n-C6:0ACP) + Malonyl-[acyl-carrier protein] => 3-Oxooctanoyl-[acyl-carrier protein] + acyl carrier protein + CO2  (cytosol)
   Genes: (ESM_RS0107525 and ESM_RS0107545) or ESM_RS0106095

74. 3-oxoacyl-[acyl-carrier-protein] reductase (n-C8:0) (3OAR80), EC 1.1.1.100
   3-Oxooctanoyl-[acyl-carrier protein] + H+ + NADPH <=> (R)-3-Hydroxyoctanoyl-[acyl-carrier protein] + NADP+  (cytosol)
   Genes: ESM_RS0118125 or ESM_RS0107535

75. 8-methyl-nonanoyl-ACPmalonyl-[acyl-carrier-protein] C-acyltransferase (decarboxylating) (3OAS8M9), EC 2.3.1.41
   8-methyl-nonanoyl-ACP + H+ + Malonyl-[acyl-carrier protein] => 10-methyl-3-oxo-undecanoyl-ACP + acyl carrier protein + CO2  (cytosol)
   Genes: ESM_RS0107525 and ESM_RS0107545

76. 10-methyl-3-oxo-undecanoyl-ACPNADP+ oxidoreductase (3OAR10M11), EC 1.1.1.100
   10-methyl-3-oxo-undecanoyl-ACP + H+ + NADPH <=> 10-methyl-3-hydroxy-undecanoyl-ACP + NADP+  (cytosol)
   Genes: ESM_RS0118125 or ESM_RS0107535

77. beta-ketoacyl-ACP synthase (KAS14), EC 2.3.1.41
   Acetyl-ACP + H+ + Malonyl-[acyl-carrier protein] => acyl carrier protein + Acetoacetyl-ACP + CO2  (cytosol)
   Genes: (ESM_RS0107525 and ESM_RS0107545) or ESM_RS0106095

78. 3-oxoacyl-[acyl-carrier-protein] reductase (n-C4:0) (3OAR40), EC 1.1.1.100
   Acetoacetyl-ACP + H+ + NADPH <=> (3R)-3-Hydroxyacyl-[acyl-carrier protein] + NADP+  (cytosol)
   Genes: ESM_RS0107535 or ESM_RS0118125

79. 10-methyl-trans-undec-2-enoyl-ACPNAD+ oxidoreductase (A-specific) (EAR10M11x), EC 1.3.1.9
   10-methyl-trans-undec-2-enoyl-ACP + H+ + NADH => 10-methyl-undecanoyl-ACP + NAD+  (cytosol)
   Genes: ESM_RS0109550

80. enoyl-[acyl-carrier-protein] reductase (NADH) (n-C12:0) (EAR120x), EC 1.3.1.9
   H+ + NADH + trans-Dodec-2-enoyl-[acyl-carrier protein] => Dodecanoyl-ACP (n-C12:0ACP) + NAD+  (cytosol)
   Genes: ESM_RS0109550

81. 12-methyl-trans-tridec-2-enoyl-ACPNAD+ oxidoreductase (A-specific) (EAR12M13x), EC 1.3.1.9
   12-methyl-trans-tridec-2-enoyl-ACP + H+ + NADH => 12-methyl-tridecanoyl-ACP + NAD+  (cytosol)
   Genes: ESM_RS0109550

82. enoyl-[acyl-carrier-protein] reductase (NADH) (n-C14:0) (EAR140x), EC 1.3.1.9
   H+ + NADH + trans-Tetradec-2-enoyl-[acyl-carrier protein] => Myristoyl-ACP (n-C14:0ACP) + NAD+  (cytosol)
   Genes: ESM_RS0109550

83. 14-methyl-trans-pentadec-2-enoyl-ACPNAD+ oxidoreductase (A-specific) (EAR14M15x), EC 1.3.1.9
   14-methyl-trans-pentadec-2-enoyl-ACP + H+ + NADH => 14-methyl-pentadecanoyl-ACP + NAD+  (cytosol)
   Genes: ESM_RS0109550

84. enoyl-[acyl-carrier-protein] reductase (NADH) (n-C16:0) (EAR160x), EC 1.3.1.9
   H+ + NADH + trans-Hexadec-2-enoyl-[acyl-carrier protein] => NAD+ + Palmitoyl-ACP (n-C16:0ACP)  (cytosol)
   Genes: ESM_RS0109550

85. enoyl-[acyl-carrier-protein] reductase (NADH) (n-C18:0) (EAR180x), EC 1.3.1.9
   H+ + NADH + trans-octadec-2-enoyl-[acyl-carrier protein] => NAD+ + Octadecanoyl-ACP (n-C18:0ACP)  (cytosol)
   Genes: ESM_RS0109550

86. enoyl-[acyl-carrier-protein] reductase (NADH) (n-C4:0) (EAR40x), EC 1.3.1.9
   But-2-enoyl-[acyl-carrier protein] + H+ + NADH => Butyryl-ACP (n-C4:0ACP) + NAD+  (cytosol)
   Genes: ESM_RS0109550

87. 4-methyl-trans-pent-2-enoyl-ACPNAD+ oxidoreductase (A-specific) (EAR4M5x), EC 1.3.1.9
   4-methyl-trans-pent-2-enoyl-ACP + H+ + NADH => 4-methyl-pentanoyl-ACP + NAD+  (cytosol)
   Genes: ESM_RS0109550

88. enoyl-[acyl-carrier-protein] reductase (NADH) (n-C6:0) (EAR60x), EC 1.3.1.9
   H+ + NADH + trans-Hex-2-enoyl-[acyl-carrier protein] => Hexanoyl-ACP (n-C6:0ACP) + NAD+  (cytosol)
   Genes: ESM_RS0109550

89. 6-methyl-trans-hept-2-enoyl-ACPNAD+ oxidoreductase (A-specific) (EAR6M7x), EC 1.3.1.9
   6-methyl-trans-hept-2-enoyl-ACP + H+ + NADH => 6-methyl-heptanoyl-ACP + NAD+  (cytosol)
   Genes: ESM_RS0109550

90. enoyl-[acyl-carrier-protein] reductase (NADH) (n-C8:0) (EAR80x), EC 1.3.1.9
   H+ + NADH + trans-Oct-2-enoyl-[acyl-carrier protein] => NAD+ + Octanoyl-ACP (n-C8:0ACP)  (cytosol)
   Genes: ESM_RS0109550

91. 8-methyl-trans-non-2-enoyl-ACPNAD+ oxidoreductase (A-specific) (EAR8M9x), EC 1.3.1.9
   8-methyl-trans-non-2-enoyl-ACP + H+ + NADH => 8-methyl-nonanoyl-ACP + NAD+  (cytosol)
   Genes: ESM_RS0109550

92. 3-hydroxyacyl-CoA dehydratase (3-hydroxyisobutyryl-CoA) (ECOAH12), EC 4.2.1.17
   2-Methylprop-2-enoyl-CoA + H2O => (S)-3-Hydroxyisobutyryl-CoA  (cytosol)
   Genes: ESM_RS0115050 or ESM_RS0108245

93. 3-hydroxyacyl-CoA ((R)-3-hydroxybutanoyl-CoA) (ECOAH1R), EC 4.2.1.55
   (R)-3-hydroxybutanoyl-CoA(4-) <=> crotonoyl-CoA(4-) + H2O  (cytosol)
   Genes: ESM_RS0108550 or ESM_RS0118115

94. 3-hydroxyacyl-CoA dehydratase (3-hydroxybutanoyl-CoA) (ECOAH1), EC 4.2.1.17
   (S)-3-hydroxybutanoyl-CoA(4-) <=> crotonoyl-CoA(4-) + H2O  (cytosol)
   Genes: ESM_RS0108245 or ESM_RS0115050

95. 2-Methylprop-2-enoyl-CoA (2-Methylbut-2-enoyl-CoA) (ECOAH9), EC 4.2.1.17
   2-methylcrotonoyl-CoA(4-) + H2O <=> (2S,3S)-3-hydroxy-2-methylbutanoyl-CoA(4-)  (cytosol)
   Genes: ESM_RS0115050 or ESM_RS0108245

96. 3-hydroxyacyl-CoA dehydrogenase (2-Methylacetoacetyl-CoA) (HACD9), EC 1.1.1.35
   (2S,3S)-3-hydroxy-2-methylbutanoyl-CoA(4-) + NAD+ <=> 2-methylacetoacetyl-CoA(4-) + H+ + NADH  (cytosol)
   Genes: unknown gene and (ESM_RS0108245 or ESM_RS0115050)

97. Fatty-Acid- Coenzyme A Ligase (Tetradecanoate) (FACOAL140i), EC 6.2.1.3
   ATP + CoA + tetradecanoate (n-C14:0) => AMP + Diphosphate + Tetradecanoyl-CoA (n-C14:0CoA)  (cytosol)
   Genes: ESM_RS0102615

98. C160 Fatty Acid Activation (FACOAL160i), EC 6.2.1.3
   ATP + CoA + Hexadecanoate (n-C16:0) => AMP + Palmitoyl-CoA (n-C16:0CoA) + Diphosphate  (cytosol)
   Genes: ESM_RS0102615

99. Fatty-Acid- Coenzyme A Ligase (Hexadecenoate) (FACOAL161)
   ATP + CoA + Hexadecenoate (n-C16:1) <=> AMP + Hexadecenoyl-CoA (n-C16:1CoA) + Diphosphate  (cytosol)
   Genes: ESM_RS0102615

100. C180 Fatty Acid Activation (FACOAL180i), EC 6.2.1.3
   ATP + CoA + octadecanoate (n-C18:0) => AMP + Diphosphate + Stearoyl-CoA (n-C18:0CoA)  (cytosol)
   Genes: ESM_RS0102615

101. C181 Fatty Acid Activation (FACOAL181i), EC 6.2.1.3
   ATP + CoA + octadecenoate (n-C18:1) => AMP + Octadecenoyl-CoA (n-C18:1CoA) + Diphosphate  (cytosol)
   Genes: ESM_RS0102615

102. fatty-acid--CoA ligase (ANTEISO15) (FACOALAI15), EC 6.2.1.3
   ATP + CoA + Fatty acid (Anteiso-C15:0) <=> fa4coa,Anteiso-C15:0 CoA Anteisopentadecanoyl-CoA + AMP + Diphosphate  (cytosol)
   Genes: ESM_RS0102615

103. fatty-acid--CoA ligase (ANTEISO17) (FACOALAI17), EC 6.2.1.3
   ATP + CoA + Fatty acid (Anteiso-C17:0) <=> fa12coa,Anteiso-C17:0 CoA Anteisoheptadecanoyl-CoA + AMP + Diphosphate  (cytosol)
   Genes: ESM_RS0102615

104. fatty-acid--CoA ligase (ISO14) (FACOALI14), EC 6.2.1.3
   ATP + CoA + Fatty acid (Iso-C14:0) <=> AMP + fa1coa,Iso-C14:0 CoA Isotetradecanoyl-CoA + Diphosphate  (cytosol)
   Genes: ESM_RS0102615

105. fatty-acid--CoA ligase (ISO15) (FACOALI15), EC 6.2.1.3
   ATP + CoA + Fatty acid (Iso-C15:0) <=> AMP + fa3coa,Iso-C15:0 CoA Isopentadecanoyl-CoA + Diphosphate  (cytosol)
   Genes: ESM_RS0102615

106. fatty-acid--CoA ligase (ISO16) (FACOALI16), EC 6.2.1.3
   ATP + CoA + Fatty acid (iso-C16:0) <=> AMP + fa6coa,Iso-C16:0 CoA Isohexadecanoyl-CoA + Diphosphate  (cytosol)
   Genes: ESM_RS0102615

107. fatty-acid--CoA ligase (ISO17) (FACOALI17), EC 6.2.1.3
   ATP + CoA + Fatty acid (Iso-C17:0) <=> AMP + fa11coa, Iso-C17:0 CoA Isoheptadecanoyl-CoA + Diphosphate  (cytosol)
   Genes: ESM_RS0102615

108. 3-hydroxyacyl-CoA dehydrogenase (acetoacetyl-CoA) (HACD1), EC 1.1.1.35
   Acetoacetyl-CoA + H+ + NADH <=> (S)-3-hydroxybutanoyl-CoA(4-) + NAD+  (cytosol)
   Genes: unknown gene and (ESM_RS0115050 or ESM_RS0108245)

109. 3-hydroxyacyl-CoA dehydrogenase (3-oxohexanoyl-CoA) (HACD2), EC 1.1.1.35
   3-Oxohexanoyl-CoA + H+ + NADH <=> (S)-3-Hydroxyhexanoyl-CoA + NAD+  (cytosol)
   Genes: (ESM_RS0115050 or ESM_RS0108245) and unknown gene

110. 3-hydroxyacyl-CoA dehydrogenase (3-oxooctanoyl-CoA) (HACD3), EC 1.1.1.35
   3-Oxooctanoyl-CoA + H+ + NADH <=> (S)-3-Hydroxyoctanoyl-CoA + NAD+  (cytosol)
   Genes: unknown gene and (ESM_RS0108245 or ESM_RS0115050)

111. 3-hydroxyacyl-CoA dehydratase (3-hydroxyoctanoyl-CoA) (ECOAH3), EC 4.2.1.17
   (S)-3-Hydroxyoctanoyl-CoA <=> H2O + trans-Oct-2-enoyl-CoA  (cytosol)
   Genes: ESM_RS0115050 or ESM_RS0108245

112. 3-hydroxyacyl-CoA dehydrogenase (3-oxodecanoyl-CoA) (HACD4), EC 1.1.1.35
   3-Oxodecanoyl-CoA + H+ + NADH <=> (S)-3-Hydroxydecanoyl-CoA + NAD+  (cytosol)
   Genes: (ESM_RS0115050 or ESM_RS0108245) and unknown gene

113. 3-hydroxyacyl-CoA dehydratase (3-hydroxydecanoyl-CoA) (ECOAH4), EC 4.2.1.17
   (S)-3-Hydroxydecanoyl-CoA <=> trans-Dec-2-enoyl-CoA + H2O  (cytosol)
   Genes: ESM_RS0108245 or ESM_RS0115050

114. 3-hydroxyacyl-CoA dehydrogenase (3-oxododecanoyl-CoA) (HACD5), EC 1.1.1.35
   3-Oxododecanoyl-CoA + H+ + NADH <=> (S)-3-Hydroxydodecanoyl-CoA + NAD+  (cytosol)
   Genes: (ESM_RS0115050 or ESM_RS0108245) and unknown gene

115. 3-hydroxyacyl-CoA dehydratase (3-hydroxydodecanoyl-CoA) (ECOAH5), EC 4.2.1.17
   (S)-3-Hydroxydodecanoyl-CoA <=> trans-Dodec-2-enoyl-CoA + H2O  (cytosol)
   Genes: ESM_RS0108245 or ESM_RS0115050

116. 3-hydroxyacyl-CoA dehydrogenase (3-oxotetradecanoyl-CoA) (HACD6), EC 1.1.1.35
   3-Oxotetradecanoyl-CoA + H+ + NADH <=> (S)-3-Hydroxytetradecanoyl-CoA + NAD+  (cytosol)
   Genes: unknown gene and (ESM_RS0108245 or ESM_RS0115050)

117. 3-hydroxyacyl-CoA dehydratase (3-hydroxytetradecanoyl-CoA) (ECOAH6), EC 4.2.1.17
   (S)-3-Hydroxytetradecanoyl-CoA <=> H2O + trans-Tetradec-2-enoyl-CoA  (cytosol)
   Genes: ESM_RS0115050 or ESM_RS0108245

118. 3-hydroxyacyl-CoA dehydrogenase (3-oxohexadecanoyl-CoA) (HACD7), EC 1.1.1.35
   3-oxopalmitoyl-CoA(4-) + H+ + NADH <=> (S)-3-Hydroxyhexadecanoyl-CoA + NAD+  (cytosol)
   Genes: unknown gene and (ESM_RS0115050 or ESM_RS0108245)

119. 3-hydroxyacyl-CoA dehydratase (3-hydroxyhexadecanoyl-CoA) (ECOAH7), EC 4.2.1.17
   (S)-3-Hydroxyhexadecanoyl-CoA <=> H2O + trans-Hexadec-2-enoyl-CoA  (cytosol)
   Genes: ESM_RS0115050 or ESM_RS0108245

120. 3-hydroxyadipyl-CoA dehydrogenase (NADH) (HADPCOADH3), EC 1.1.1.35
   (3S)-3-Hydroxyadipyl-CoA + NAD+ => H+ + NADH + 3-Oxoadipyl-CoA  (cytosol)
   Genes: (ESM_RS0115050 or ESM_RS0108245) and unknown gene